One subsystem of Path2Models BMID000000140646, a genome-scale metabolic model of Erwinia amylovora (strain ATCC 49946 / CCPPB 0273 / Ea273 / 27-3): 1 reaction and 2 genes.
The model assigns no subsystems; reactions are grouped by the KEGG pathway of their KEGG reaction, so a group may be only a fragment of its pathway. Arrows are two-way because the pipeline did not curate directions.

reaction | equation | compartment | EC | gene rule | PMID
sedoheptulose-7-phosphate:D-glyceraldehyde-3-phosphate glycolaldehydetransferase | sedoheptulose 7-phosphate(2-) + 1-deoxy-1-imino-D-erythrose 4-phosphate <=> 3-amino-3-deoxy-D-fructose 6-phosphate + D-ribose 5-phosphate | intracellular | 2.2.1.-, 2.2.1.1 | EAM_2408 or EAM_2814 | -

Genes: EAM_2408, EAM_2814

Subsystem: Biosynthesis of ansamycins